# Nitrotoluene degradation - Pectobacterium atrosepticum 21A
KEGG pathway pato00633
Organism: Pectobacterium atrosepticum 21A (Prokaryotes > Bacteria > Enterobacteria > Pectobacterium)
Derived from the reference map by orthology, which does not show that the pathway is active here.
Class: Metabolism > Xenobiotics biodegradation and metabolism

Reactions
- Trinitrotoluene => 4-Hydroxylamino-2,6-dinitrotoluene. Trinitrotoluene + 2 NADPH + 2 H+ <=> 4-Hydroxylamino-2,6-dinitrotoluene + 2 NADP+ + H2O (R08014, EC 1.-.-.-). Catalysed by nitroreductase: nfsA (GZ59_18810).
- 2,4-Diamino-6-nitrotoluene <=> 2,4-Diamino-6-hydroxylaminotoluene (R08034, EC 1.12.99.6). Catalysed by hydrogenase large subunit: hybC (GZ59_12560); hydrogenase small subunit: hybO (GZ59_12530).
- Trinitrotoluene => 4-Hydroxylamino-2,6-dinitrotoluene. Trinitrotoluene + 2 NADH + 2 H+ <=> 4-Hydroxylamino-2,6-dinitrotoluene + 2 NAD+ + H2O (R08017, EC 1.-.-.-). Catalysed by nitroreductase: nfsA.
- Trinitrotoluene => 2-Hydroxylamino-4,6-dinitrotoluene. Trinitrotoluene + 2 NADH + 2 H+ <=> 2-Hydroxylamino-4,6-dinitrotoluene + 2 NAD+ + H2O (R08042, EC 1.-.-.-). Catalysed by nitroreductase: nfsA.
